Chlorocyclohexane and chlorobenzene degradation in an organism or community that the file does not name
Subsystem of 272563.120.PATRIC.KEGGprot.bhi (csbl/cdifficile_diet_interactions), a genome-scale metabolic model of an organism or community that the file does not name. It holds 7 reactions and 4 genes.
The model file names no subsystems; reactions are grouped by the subsystem or pathway that their identifiers have in BiGG, VMH, KEGG or MetaCyc, so a group may be only a fragment of its pathway.
The model names genes by KEGG entries, such as pla:Plav_2252. These are probably homologs, not this organism's own genes.

- trans-4-Carboxymethylenebut-2-en-4-olide + H2O <=> Maleylacetate + H+ in the cytosol. 4-carboxymethylenebut-2-en-4-olide lactonohydrolase (EC 3.1.1.45), encoded by pla:Plav_2252 or mgy:MGMSRv2__3679.
- 4-Carboxymethylenebut-2-en-4-olide + H2O <=> H+ + Maleylacetate in the cytosol. 4-Carboxymethylenebut-2-en-4-olide lactonohydrolase (EC 3.1.1.45), encoded by pla:Plav_2252 or mgy:MGMSRv2__3679.
- 2,5-Dichloro-carboxymethylenebut-2-en-4-olide + H2O => 2,5-Dichloro-4-oxohex-2-enedioate + H+ in the cytosol. 4-carboxymethylenebut-2-en-4-olide lactonohydrolase (EC 3.1.1.45), encoded by pla:Plav_2252 or mgy:MGMSRv2__3679.
- 2,3,5-Trichlorodienelactone + H2O => 2,3,5-Trichloromaleylacetate + H+ in the cytosol. 2,3,5-trichlorodienelactone lactonohydrolase (EC 3.1.1.45), encoded by pla:Plav_2252 or mgy:MGMSRv2__3679.
- Chloroacetic acid + H2O <=> Glycolate + H+ + Cl- in the cytosol. Chloroacetic acid halidohydrolase (EC 3.8.1.2, 3.8.1.3), encoded by cdf:CD630_17350.
- 3-Chloro-cis,cis-muconate + H+ <=> Protoanemonin + CO2 + Cl- in the cytosol. rxn03691 (EC 5.5.1.1), encoded by bkw:BkAM31D_16425.
- Protoanemonin + H2O <=> cis-Acetylacrylate + H+ in the cytosol. Protoanemonin lactonohydrolase (EC 3.1.1.45), encoded by pla:Plav_2252 or mgy:MGMSRv2__3679.